Valine, leucine, and isoleucine metabolism in Eubacterium rectale ERR1203958
Subsystem of AGORA2 Eubacterium rectale ERR1203958, a genome-scale metabolic model of Eubacterium rectale ERR1203958, version 2.01. It holds 22 reactions and 15 genes.

1. (R)-2,3-Dihydroxy-3-methylpentanoate:NADP+ oxidoreductase (23DHMPO), EC 1.1.1.86
   (R)-2,3-Dihydroxy-3-methylpentanoate + NADP+ ⇌ (R)-3-Hydroxy-3-methyl-2-oxopentanoate + H+ + NADPH  (cytosol)
   Genes: ERR1203958.contigs.RAST.CDS.2932

2. (S)-2-Aceto-2-hydroxybutanoate isomerase (2AHBUTI), EC 1.1.1.86, 5.4.99.3
   (S)-2-Aceto-2-hydroxybutanoate ⇌ (R)-3-Hydroxy-3-methyl-2-oxopentanoate  (cytosol)
   Genes: ERR1203958.contigs.RAST.CDS.2932

3. acyl-CoA dehydrogenase (Isobutiryl-CoA) (ACOADH2), EC 1.3.8.1
   2 isobutyryl-CoA(4-) + O2 → 2 2-Methylprop-2-enoyl-CoA + 2 H2O  (cytosol)
   Genes: ERR1203958.contigs.RAST.CDS.2691

4. dihydroxy-acid dehydratase (2,3-dihydroxy-3-methylbutanoate) (DHAD1), EC 4.2.1.9
   (R)-2,3-Dihydroxy-3-methylbutanoate → 3-methyl-2-oxobutanoate + H2O  (cytosol)
   Genes: ERR1203958.contigs.RAST.CDS.3197 or ERR1203958.contigs.RAST.CDS.1046

5. 3-methyl-2-oxobutanoate synthase (3MOBS), EC 2.3.3.13, 4.1.3.12
   3-Carboxy-3-hydroxy-4-methylpentanoate + CoA + H+ ⇌ 3-methyl-2-oxobutanoate + Acetyl-CoA + H2O  (cytosol)
   Genes: ERR1203958.contigs.RAST.CDS.2380 or ERR1203958.contigs.RAST.CDS.2602

6. Valine Transaminase (VALTA), EC 2.6.1.42, 2.6.1.6
   2-Oxoglutarate + L-valine ⇌ 3-methyl-2-oxobutanoate + L-glutamate  (cytosol)
   Genes: ERR1203958.contigs.RAST.CDS.2336

7. Isoleucine Transaminase (ILETA), EC 2.6.1.42
   2-Oxoglutarate + L-isoleucine ⇌ 3-methyl-2-oxopentanoate + L-glutamate  (cytosol)
   Genes: ERR1203958.contigs.RAST.CDS.2336

8. 2-oxoisovalerate dehydrogenase (acylating; 3-methyl-2-oxopentanoate) (OIVD3), EC 1.2.1.25
   3-methyl-2-oxopentanoate + CoA + NAD+ → 2-methylbutanoyl-CoA(4-) + CO2 + NADH  (cytosol)

9. (S)-2-methylbutanoyl-CoA:oxygen 2,3-oxidoreductase (ACOAD20), EC 1.3.8.1
   2 2-methylbutanoyl-CoA(4-) + O2 → 2 2-methylcrotonoyl-CoA(4-) + 2 H2O  (cytosol)
   Genes: ERR1203958.contigs.RAST.CDS.2691

10. Leucine Transaminase (LEUTA), EC 2.6.1.42, 2.6.1.6, 2.6.1.67
   2-Oxoglutarate + L-leucine ⇌ 4-methyl-2-oxopentanoate + L-glutamate  (cytosol)
   Genes: ERR1203958.contigs.RAST.CDS.2336

11. 2-oxoisovalerate dehydrogenase (acylating; 4-methyl-2-oxopentaoate) (OIVD1r), EC 1.2.1.25
   4-methyl-2-oxopentanoate + CoA + NAD+ ⇌ CO2 + Isovaleryl-CoA + NADH  (cytosol)

12. Dihydroxy-acid dehydratase (2,3-dihydroxy-3-methylpentanoate) (DHAD2), EC 4.2.1.9
   (R)-2,3-Dihydroxy-3-methylpentanoate → 3-methyl-2-oxopentanoate + H2O  (cytosol)
   Genes: ERR1203958.contigs.RAST.CDS.3197 or ERR1203958.contigs.RAST.CDS.1046

13. 3-isopropylmalate dehydrogenase (EC 1.1.1.85) (IPMDr)
   3-Carboxy-2-hydroxy-4-methylpentanoate + NAD+ ⇌ 3-Carboxy-4-methyl-2-oxopentanoate + H+ + NADH  (cytosol)
   Genes: ERR1203958.contigs.RAST.CDS.3196

14. 3-isopropylmalate dehydratase (IPPMIa), EC 4.2.1.33
   3-Carboxy-2-hydroxy-4-methylpentanoate ⇌ 2-Isopropylmaleate + H2O  (cytosol)
   Genes: ERR1203958.contigs.RAST.CDS.2927 or ERR1203958.contigs.RAST.CDS.2928 or (ERR1203958.contigs.RAST.CDS.2927 and ERR1203958.contigs.RAST.CDS.2928)

15. 2-isopropylmalate hydratase (IPPMIb), EC 4.2.1.33
   2-Isopropylmaleate + H2O ⇌ 3-Carboxy-3-hydroxy-4-methylpentanoate  (cytosol)
   Genes: ERR1203958.contigs.RAST.CDS.2927 or ERR1203958.contigs.RAST.CDS.2928 or (ERR1203958.contigs.RAST.CDS.2927 and ERR1203958.contigs.RAST.CDS.2928)

16. ketol-acid reductoisomerase (2,3-dihydroxy-3-methylbutanoate) (KARA1), EC 1.1.1.86
   (R)-2,3-Dihydroxy-3-methylbutanoate + NADP+ ⇌ (S)-2-Acetolactate + H+ + NADPH  (cytosol)
   Genes: ERR1203958.contigs.RAST.CDS.2932

17. 2-Acetolactate pyruvate-lyase (carboxylating) (ACLS_b), EC 2.2.1.6
   (S)-2-Acetolactate + Thiamine diphosphate ⇌ Hydroxy ethyl Thiamin diphosphate + Pyruvate  (cytosol)
   Genes: (ERR1203958.contigs.RAST.CDS.3198 or ERR1203958.contigs.RAST.CDS.749) and (ERR1203958.contigs.RAST.CDS.2933 or ERR1203958.contigs.RAST.CDS.748)

18. (S)-2-Aceto-2-hydroxybutanoate pyruvate-lyase (carboxylating) (ACHBPL), EC 2.2.1.6
   2-Oxobutanoate + Hydroxy ethyl Thiamin diphosphate ⇌ (S)-2-Aceto-2-hydroxybutanoate + Thiamine diphosphate  (cytosol)
   Genes: (ERR1203958.contigs.RAST.CDS.2933 or ERR1203958.contigs.RAST.CDS.748) and (ERR1203958.contigs.RAST.CDS.749 or ERR1203958.contigs.RAST.CDS.3198)

19. pyruvatethiamin diphosphate acetaldehydetransferase (ACLS_a), EC 2.2.1.6
   H+ + Pyruvate + Thiamine diphosphate → CO2 + Hydroxy ethyl Thiamin diphosphate  (cytosol)
   Genes: (ERR1203958.contigs.RAST.CDS.2933 or ERR1203958.contigs.RAST.CDS.748) and (ERR1203958.contigs.RAST.CDS.749 or ERR1203958.contigs.RAST.CDS.3198)

20. (S)-2-Acetolactate isomerase (ALACI), EC 5.4.99.3, 1.1.1.86
   (S)-2-Acetolactate ⇌ 2-Oxo-3-hydroxyisovalerate  (cytosol)
   Genes: ERR1203958.contigs.RAST.CDS.2932

21. ketol-acid reductoisomerase (2,3-dihydroxy-3-methylbutanoate) (KARA3), EC 1.1.1.86
   (R)-2,3-Dihydroxy-3-methylbutanoate + NADP+ ⇌ 2-Oxo-3-hydroxyisovalerate + H+ + NADPH  (cytosol)
   Genes: ERR1203958.contigs.RAST.CDS.2932

22. 2-Methylacetyl-CoA thiolase (MACCOAT), EC 2.3.1.16
   2-methylacetoacetyl-CoA(4-) + CoA → Acetyl-CoA + Propanoyl-CoA  (cytosol)
   Genes: ERR1203958.contigs.RAST.CDS.2693